AGORA2 Helicobacter pylori Hp P 8: Fatty acid oxidation
Organism: Helicobacter pylori Hp P 8
9 reactions and 7 genes.
Reactions are grouped by the subsystem they have in other AGORA2 strains.

1. acetyl-CoA C-acyltransferase (butanoyl-CoA) (r), EC 2.3.1.16
   Acetyl-CoA + Butanoyl-CoA ⇌ 3-Oxohexanoyl-CoA + CoA  (cytoplasm)
   Genes: AYS68_RS04070 or WP_001006932.1 or AYS68_RS04070

2. acetyl-CoA C-acyltransferase (hexanoyl-CoA) (r), EC 2.3.1.16
   Acetyl-CoA + Hexanoyl-CoA (n-C6:0CoA) ⇌ 3-Oxooctanoyl-CoA + CoA  (cytoplasm)
   Genes: AYS68_RS04070

3. acetyl-CoA C-acyltransferase (octanoyl-CoA) (r), EC 2.3.1.16
   Acetyl-CoA + Octanoyl-CoA (n-C8:0CoA) ⇌ 3-Oxodecanoyl-CoA + CoA  (cytoplasm)
   Genes: AYS68_RS04070

4. acetyl-CoA C-acyltransferase (decanoyl-CoA) (r), EC 2.3.1.16
   Acetyl-CoA + Decanoyl-CoA (n-C10:0CoA) ⇌ 3-Oxododecanoyl-CoA + CoA  (cytoplasm)
   Genes: AYS68_RS04070

5. acetyl-CoA C-acyltransferase (dodecanoyl-CoA) (r), EC 2.3.1.16
   Acetyl-CoA + Dodecanoyl-CoA (n-C12:0CoA) ⇌ 3-Oxotetradecanoyl-CoA + CoA  (cytoplasm)
   Genes: AYS68_RS04070

6. acetyl-CoA C-acyltransferase (tetradecanoyl-CoA) (r), EC 2.3.1.16
   Acetyl-CoA + Tetradecanoyl-CoA (n-C14:0CoA) ⇌ 3-oxopalmitoyl-CoA(4-) + CoA  (cytoplasm)
   Genes: AYS68_RS04070

7. O-Acylcarnitine acylhydrolase
   H2O + O-Acylcarnitine ⇌ R total + L-Carnitine + H+  (cytoplasm)
   Genes: WP_000542238.1

8. Acetyl Coenzyme A Acp Transacylase, EC 2.3.1.38
   acyl carrier protein + Acetyl-CoA ⇌ Acetyl-ACP + CoA  (cytoplasm)
   Genes: AYS68_RS01380 and AYS68_RS03375

9. Palmitoyl-CoA:retinol O-acyltransferase
   O2 + Palmitoyl-CoA (n-C16:0CoA) + All-trans-Retinol → Retinyl Palmitate + CoA + H2O  (cytoplasm)
   Genes: AYS68_RS05090 or WP_001191490.1